One subsystem of AGORA2 Streptococcus agalactiae GB00555, a genome-scale metabolic model of Streptococcus agalactiae GB00555, version 2.01: 10 reactions and 11 genes.

1. 2 dehydropantoate formaldehyde lyase 3 methyl 2 oxobutanoate forming
   2-Dehydropantoate <-> 3-methyl-2-oxobutanoate + formaldehyde  (cytosol)
   Genes: SAG0328_RS112910

2. acyl-carrier protein synthase, EC 2.7.8.7
   apoprotein + CoA -> acyl carrier protein + H+ + adenosine 3,5-bismonophosphate(4-)  (cytosol)
   Genes: SAG0328_RS116040 or (WP_000448264.1 or SAG0328_RS116115)

3. 2-dehydropantoate 2-reductase, EC 1.1.1.169
   2-Dehydropantoate + H+ + NADPH -> NADP+ + (R)-Pantoate  (cytosol)
   Genes: 1154919.3.836.peg

4. Pantothenate Kinase, EC 2.7.1.33
   ATP + (R)-Pantothenate -> D-4-Phosphopantothenate + ADP + H+  (cytosol)
   Genes: 1154919.3.457_7.peg

5. Phosphopantothenate-Cysteine Ligase, EC 6.3.2.-, 6.3.2.5
   D-4-Phosphopantothenate + ATP + L-cysteine -> N-((R)-4-Phosphopantothenoyl)-L-cysteine + AMP + H+ + Diphosphate  (cytosol)
   Genes: SAG0328_RS115180

6. Phosphopantothenoylcysteine Decarboxylase, EC 4.1.1.36
   N-((R)-4-Phosphopantothenoyl)-L-cysteine + H+ -> CO2 + Pantetheine 4-phosphate  (cytosol)
   Genes: 1154919.3.1223.peg

7. Phosphopantetheine Adenylyltransferase (Ec 2.7.7.3)
   ATP + H+ + Pantetheine 4-phosphate -> Dephospho-CoA + Diphosphate  (cytosol)
   Genes: 1154919.3.676_15.peg

8. Dephospho Coenzyme A Kinase, EC 2.7.1.24
   ATP + Dephospho-CoA -> ADP + CoA + H+  (cytosol)
   Genes: 1154919.3.1494_12.peg

9. ATP:Pantothenate 4-Phosphotransferase, EC 2.7.1.33
   ATP + pantetheine <-> ADP + H+ + Pantetheine 4-phosphate  (cytosol)
   Genes: 1154919.3.457_7.peg

10. (R)-4-Phosphopantothenate:L-Cysteine Ligase Ec:6.3.2.5
   D-4-Phosphopantothenate + CTP + L-cysteine -> N-((R)-4-Phosphopantothenoyl)-L-cysteine + CMP + H+ + Diphosphate  (cytosol)
   Genes: 1154919.3.1224.peg

Genes: SAG0328_RS112910, SAG0328_RS116040, WP_000448264.1, SAG0328_RS116115, 1154919.3.1494_12.peg, 1154919.3.836.peg, 1154919.3.457_7.peg, 1154919.3.1223.peg, SAG0328_RS115180, 1154919.3.676_15.peg, 1154919.3.1224.peg

Subsystem: CoA synthesis